De Novo Triacylglycerol Biosynthesis TG(24:0/18:4(6Z,9Z,12Z,15Z)/16:1(9Z)) (SMP0170352)

Organism: Rattus norvegicus
Category: Metabolite Pathway / Metabolic
Propagated by homology from SMP0020536

Description
A triglyceride (TG, triacylglycerol, TAG, or triacylglyceride) is an ester derived from glycerol and three fatty acids. Triglycerides are the main constituents of body fat in humans and other animals, as well as vegetable fat. They are also present in the blood to enable the bidirectional transference of adipose fat and blood glucose from the liver, and are a major component of human skin oils. (Wikipedia) De novo biosynthesis of triglycerides is also known as the phosphatidic acid pathway, and it is mainly associated with the liver and adipose tissue. All membrane-localized enzymes are coloured dark green in the image. First, dihydroxyacetone phosphate (or glycerone phosphate) from glycolysis is used by the cytosolic enzyme glycerol-3-phosphate dehydrogenase [NAD(+)] to synthesize sn-glycerol 3-phosphate. Second, the mitochondrial outer membrane enzyme glycerol-3-phosphate acyltransferase esterifies an acyl-group to the sn-1 position of sn-glycerol 3-phosphate to form 1-acyl-sn-glycerol 3-phosphate (lysophosphatidic acid or LPA). The next three steps are localized to the endoplasmic reticulum membrane. The enzyme 1-acyl-sn-glycerol-3-phosphate acyltransferase converts LPA into phosphatidic acid (1,2-diacyl-sn-glycerol 3-phosphate) by esterifying an acyl-group to the sn-2 position of the glycerol backbone. Next, magnesium-dependent phosphatidate phosphatase catalyzes the conversion of phosphatidic acid into diacylglycerol. Last, the enzyme diacylglycerol O-acyltransferase synthesizes triacylglycerol from diacylglycerol and a fatty acyl-CoA.

Reactions among these elements
1. Dihydroxyacetone phosphate + NADH => Glycerol 3-phosphate + NAD; catalysed by Glycerol-3-phosphate dehydrogenase [NAD(+)], cytoplasmic
2. Tetracosanoyl-CoA   + Glycerol 3-phosphate => Coenzyme A + LysoPA(24:0/0:0); catalysed by Glycerol-3-phosphate acyltransferase (Gpat2)
3. LysoPA(24:0/0:0) + Stearidonoyl-CoA => Coenzyme A + PA(24:0/18:4(6Z,9Z,12Z,15Z)); catalysed by 1-Acyl-sn-glycerol-3-phosphate acyltransferase
4. PA(24:0/18:4(6Z,9Z,12Z,15Z)) + Water => DG(24:0/18:4(6Z,9Z,12Z,15Z)/0:0) + Phosphate; catalysed by Phosphatidate phosphatase
5. DG(24:0/18:4(6Z,9Z,12Z,15Z)/0:0) + Palmitoleyl-CoA => TG(24:0/18:4(6Z,9Z,12Z,15Z)/16:1(9Z)) + Coenzyme A; catalysed by Diacylglycerol O-acyltransferase

Proteins
Glycerol-3-phosphate dehydrogenase [NAD(+)], cytoplasmic (Gpd1, Q5I0F4)

Metabolites
Coenzyme A; DG(24:0/18:4(6Z,9Z,12Z,15Z)/0:0); Dihydroxyacetone phosphate; Glycerol 3-phosphate; Hydrogen Ion; LysoPA(24:0/0:0); NAD; NADH; PA(24:0/18:4(6Z,9Z,12Z,15Z)); Palmitoleyl-CoA; Phosphate; Stearidonoyl-CoA; Tetracosanoyl-CoA  ; TG(24:0/18:4(6Z,9Z,12Z,15Z)/16:1(9Z)); Water

References
PMID 15057822, PMID 22673903